CFT073 (PaulineGHG/aucomana): L-serine biosynthesis I
Organism: an organism or community that the file does not name
3 reactions and 8 genes.

- 3-phospho-D-glycerate + NAD+ <-> H+ + 3-phosphooxypyruvate + NADH in the cytosol. D-3-phosphoglycerate dehydrogenase, encoded by (c3405) or (c1295) or (c3494).
- O-phospho-L-serine + 2-oxoglutarate <-> L-glutamate + 3-phosphooxypyruvate in the cytosol. Phosphoserine aminotransferase, encoded by (c1045) or (c1022).
- O-phospho-L-serine + H2O -> L-serine + phosphate in the cytosol. Phosphoserine phosphatase, encoded by (c5473) or (c3007) or (c4619).